Propanoate metabolism in Vulgatibacter incomptus
Subsystem of KBase model GCF_001263175.1, a genome-scale metabolic model of Vulgatibacter incomptus. It holds 5 reactions and 2 genes.
The model file names no subsystems; reactions are grouped by the subsystem or pathway that their identifiers have in BiGG, VMH, KEGG or MetaCyc, so a group may be only a fragment of its pathway.

1. (2S,3R)-3-hydroxybutane-1,2,3-tricarboxylate pyruvate-lyase (succinate-forming), EC 4.1.3.30
   Methylisocitrate <=> Pyruvate + Succinate  (cytosol)
   Genes: AKJ08_RS14575

2. (S)-2-Methyl-3-oxopropanoyl-CoA:pyruvate carboxyltransferase, EC 2.1.3.1
   Pyruvate + D-methylmalonyl-CoA => Oxaloacetate + Propionyl-CoA  (cytosol)

3. Propanoate:CoA ligase (ADP-forming), EC 6.2.1.13
   ATP + CoA + Propionate <=> ADP + Phosphate + Propionyl-CoA  (cytosol)
   Genes: AKJ08_RS02165

4. ATP:propanoate adenylyltransferase, EC 6.2.1.1, 6.2.1.17
   PPi + Propionyladenylate => ATP + Propionate  (cytosol)
   Genes: AKJ08_RS02165

5. Propionyladenylate:CoA propionyltransferase, EC 6.2.1.1, 6.2.1.17
   CoA + Propionyladenylate => AMP + H+ + Propionyl-CoA  (cytosol)
   Genes: AKJ08_RS02165